# Cardiolipin Biosynthesis CL(i-14:0/15:0/18:0/i-18:0) (PW234768)

Organism: Homo sapiens
Category: Metabolic

## Summary
Cardiolipin (CL) is an important component of the inner mitochondrial membrane where it constitutes about 20% of the total lipid composition. It is essential for the optimal function of numerous enzymes that are involved in mitochondrial energy metabolism (Wikipedia). Cardiolipin biosynthesis occurs mainly in the mitochondria, but there also exists an alternative synthesis route for CDP-diacylglycerol that takes place in the endoplasmic reticulum. This second route may supplement this pathway. All membrane-localized enzymes are coloured dark green in the image. First, dihydroxyacetone phosphate (or glycerone phosphate) from glycolysis is used by the cytosolic enzyme glycerol-3-phosphate dehydrogenase [NAD(+)] to synthesize sn-glycerol 3-phosphate. Second, the mitochondrial outer membrane enzyme glycerol-3-phosphate acyltransferase esterifies an acyl-group to the sn-1 position of sn-glycerol 3-phosphate to form 1-acyl-sn-glycerol 3-phosphate (lysophosphatidic acid or LPA). Third, the enzyme 1-acyl-sn-glycerol-3-phosphate acyltransferase converts LPA into phosphatidic acid (PA or 1,2-diacyl-sn-glycerol 3-phosphate) by esterifying an acyl-group to the sn-2 position of the glycerol backbone. PA is then transferred to the inner mitochondrial membrane to continue cardiolipin synthesis. Fourth, magnesium-dependent phosphatidate cytidylyltransferase catalyzes the conversion of PA into CDP-diacylglycerol. Fifth, CDP-diacylglycerol--glycerol-3-phosphate 3-phosphatidyltransferase synthesizes phosphatidylglycerophosphate (PGP). Sixth, phosphatidylglycerophosphatase and protein-tyrosine phosphatase dephosphorylates PGP to form phosphatidylglycerol (PG). Last, cardiolipin synthase catalyzes the synthesis of cardiolipin by transferring a phosphatidyl group from a second CDP-diacylglycerol to PG. It requires a divalent metal cation cofactor.

## Reactions among these elements
1. Dihydroxyacetone phosphate + NADH => Glycerol 3-phosphate + NAD; catalysed by Glycerol-3-phosphate dehydrogenase [NAD(+)], cytoplasmic (GPD1)
2. Isotetradecanoyl-CoA + Glycerol 3-phosphate => Coenzyme A + LysoPA(i-14:0/0:0); catalysed by Glycerol-3-phosphate acyltransferase (GPAM)

## Proteins
Glycerol-3-phosphate dehydrogenase [NAD(+)], cytoplasmic (GPD1, P21695); 1-Acyl-sn-glycerol-3-phosphate acyltransferase epsilon (AGPAT5, Q9NUQ2); Phosphatidate cytidylyltransferase 2 (CDS2, O95674); CDP-diacylglycerol--glycerol-3-phosphate 3-phosphatidyltransferase, mitochondrial (PGS1, Q32NB8); Phosphatidylglycerophosphatase and protein-tyrosine phosphatase 1 (PTPMT1, Q8WUK0); Cardiolipin synthase (CRLS1, Q9UJA2); Glycerol-3-phosphate acyltransferase

## Genes in the diagram
GPAM

## Metabolites
Coenzyme A; Cytidine monophosphate; Cytidine triphosphate; Dihydroxyacetone phosphate; Glycerol 3-phosphate; Hydrogen Ion; Isotetradecanoyl-CoA; LysoPA(i-14:0/0:0); NAD; NADH; Pentadecanoyl-CoA; PG(16:0/16:0); Phosphate; Pyrophosphate; Water

## References
PMID 16678169, PMID 21173190, PMID 22409430, PMID 18238778, PMID 16460752